A KEGG organism pathway
Organism: Defluviitoga tunisiensis (Prokaryotes > Bacteria > Thermotogota > Defluviitoga)
The steps and any description are KEGG's general ones. This genome's genes are matched to them by orthology.

Reactions
- Sulfate => Adenylyl sulfate. ATP + Sulfate <=> Diphosphate + Adenylyl sulfate (R00529, EC 2.7.7.4). Catalysed by sulfate adenylyltransferase: sat (DTL3_1219).
- Adenylyl sulfate => 3'-Phosphoadenylyl sulfate. ATP + Adenylyl sulfate <=> ADP + 3'-Phosphoadenylyl sulfate (R00509, EC 2.7.1.25). Catalysed by adenylylsulfate kinase: cysC (DTL3_1246).
- Hydrogen sulfide => L-Cysteine. O-Acetyl-L-serine + Hydrogen sulfide <=> L-Cysteine + Acetate (R00897, EC 2.5.1.47). Catalysed by cysteine synthase: cysK (DTL3_1562).

The pathway described above: Sulfur cycle - Defluviitoga tunisiensis
KEGG pathway dtn01320
Class: Pathway map

Modules complete in this genome
- Cysteine biosynthesis, serine => cysteine (M00021)
